fluxes_TFA_aerobic (danielpgp1012/Systems-Biology): Alternate Carbon Metabolism
Organism: Escherichia coli str. K-12 substr. MG1655
12 reactions and 18 genes.

1. Aldehyde dehydrogenase (acetaldehyde, NAD), EC 1.2.1.3, 1.2.1.5
   Acetaldehyde + H2O + NAD+ → Acetate + 2 H+ + NADH  (cytosol)
   Genes: puuC

2. Aldehyde dehydrogenase (acetaldehyde, NADP), EC 1.2.1.-, 1.2.1.4, 1.2.1.5
   Acetaldehyde + H2O + NADP+ → Acetate + 2 H+ + NADPH  (cytosol)
   Genes: aldB

3. Glycolate oxidase
   Glycolate + Ubiquinone-8 → Glyoxylate + Ubiquinol-8  (cytosol)
   Genes: glcD and glcF and glcE

4. Glycolate oxidase
   Glycolate + Menaquinone 8 → Glyoxylate + Menaquinol 8  (cytosol)
   Genes: glcD and glcF and glcE

5. Glycolate oxidase
   2-Demethylmenaquinone 8 + Glycolate → 2-Demethylmenaquinol 8 + Glyoxylate  (cytosol)
   Genes: glcD and glcF and glcE

6. Phosphoglucomutase, EC 5.4.2.2, 5.4.2.5, 5.4.2.8
   D-Glucose 1-phosphate ⇌ D-Glucose 6-phosphate  (cytosol)
   Genes: yqaB or pgm

7. Tartronate semialdehyde reductase, EC 1.1.1, 1.1.1.60
   2-Hydroxy-3-oxopropanoate + H+ + NADH ⇌ (R)-Glycerate + NAD+  (cytosol)
   Genes: glxR or garR

8. Dihydroxyacetone phosphotransferase, EC 2.7.1.121
   Dihydroxyacetone + Phosphoenolpyruvate → Dihydroxyacetone phosphate + Pyruvate  (cytosol)
   Genes: dhaK and dhaL and dhaM and ptsH and ptsI

9. Glycerol-3-phosphate dehydrogenase (NADP), EC 1.1.1.94
   Glycerol 3-phosphate + NADP+ ⇌ Dihydroxyacetone phosphate + H+ + NADPH  (cytosol)
   Genes: gpsA

10. Glycerol-3-phosphatase, EC 3.1.3.2, 3.1.3.21
   Glycerol 3-phosphate + H2O → Glycerol + H+ + Phosphate  (cytosol)
   Genes: ybiV

11. Glycerol dehydrogenase, EC 1.1.1.6
   Glycerol + NAD+ → Dihydroxyacetone + H+ + NADH  (cytosol)
   Genes: gldA

12. Glycerol kinase, EC 2.7.1.30
   ATP + Glycerol → ADP + Glycerol 3-phosphate  (cytosol)
   Genes: glpK

Genes: puuC, aldB, dhaK, dhaL, dhaM, ptsH, ptsI, gpsA, ybiV, gldA, glcD, glcF, glcE, glpK, yqaB, pgm, glxR, garR